Pathway: Folate transport and metabolism - Listeria monocytogenes J1-220 (serotype 4b)
KEGG pathway lmoz04981
Organism: Listeria monocytogenes J1-220 (serotype 4b) (Prokaryotes > Bacteria > Bacilli > Listeria)
Genes are placed on KEGG's reference pathway by orthology. The organism may not use every step.
Only part of this genome's gene assignments is listed here.
Class: Organismal Systems > Digestive system

Genes:
* LM1816_11567: dihydrofolate reductase [K00287; EC 1.5.1.3]
* LM1816_11572: thymidylate synthase [K00560; EC 2.1.1.45]
* LM1816_19700: aminotransferase class I/II-fold pyridoxal phosphate-dependent enzyme [K00600; EC 2.1.2.1]
* LM1816_15352: 5-formyltetrahydrofolate cyclo-ligase [K01934; EC 6.3.3.2]
